Energy Metabolism in an organism or community that the file does not name
Subsystem of bin.3.orig (franciscozorrilla/metaGEM), a genome-scale metabolic model of an organism or community that the file does not name. It holds 8 reactions and 4 genes.
The model file names no subsystems; reactions are grouped by the subsystem or pathway that their identifiers have in BiGG, VMH, KEGG or MetaCyc, so a group may be only a fragment of its pathway.

- FADH2 + Menaquinone 8 -> FAD + Menaquinol 8 in the cytosol. Menaquinone:FAD oxidoreductase, encoded by NODE_471_length_5517_cov_2_935005.
- 2 Fe3+ [extracellular space] + Ubiquinol [cytosol] -> 2 Fe2+ [extracellular space] + 2 H+ [extracellular space] + Ubiquinone [cytosol]. Quinon:iron(III) oxidoreductase, no gene assigned.
- 2 Flavodoxin reduced + H+ + NADH + 2 NADP+ <-> 2 Flavodoxin semi oxidized + NAD+ + 2 NADPH in the cytosol. Flavodoxin : nadp reductase, encoded by NODE_728_length_4206_cov_3_256324.
- 3 H+ [cytosol] + NADH [cytosol] + Ubiquinone [cytosol] -> NAD+ [cytosol] + 2 H+ [extracellular space] + Ubiquinol [cytosol]. NADH dehydrogenase, encoded by NODE_1388_length_2787_cov_2_964495.
- H+ + NADH + 2 NADP+ + Ferredoxin (reduced form 4:2) -> NAD+ + 2 NADPH + Ferredoxin (oxidized form 4:2) in the cytosol. Ferredoxin : nadp reductase, encoded by NODE_728_length_4206_cov_3_256324.
- 2 H2 + NADP+ + Ferredoxin (oxidized form 4:2) <-> 3 H+ + NADPH + Ferredoxin (reduced form 4:2) in the cytosol. Ferredoxin NADPH linked hydrogenase, encoded by NODE_101_length_12954_cov_3_552368 and NODE_1388_length_2787_cov_2_964495.
- 3 H+ + NADH + Ferredoxin (reduced form 4:2) -> 2 H2 + NAD+ + Ferredoxin (oxidized form 4:2) in the cytosol. Ferredoxin NADH linked hydrogenase, encoded by NODE_101_length_12954_cov_3_552368 and NODE_1388_length_2787_cov_2_964495.
- FADH2 + 2 NAD+ + Ferredoxin (reduced form 4:2) <-> FAD + 2 NADH + Ferredoxin (oxidized form 4:2) in the cytosol. NAD:FAD oxidoreductase, encoded by NODE_471_length_5517_cov_2_935005.

Genes: NODE_471_length_5517_cov_2_935005, NODE_728_length_4206_cov_3_256324, NODE_101_length_12954_cov_3_552368, NODE_1388_length_2787_cov_2_964495